Sphingolipid metabolism - Mycobacterium sp. MOTT36Y
KEGG pathway mmm00600
Organism: Mycobacterium sp. MOTT36Y (Prokaryotes > Bacteria > Actinomycetota > Mycobacterium)
The steps and any description are KEGG's general ones. This genome's genes are matched to them by orthology.
Class: Metabolism > Lipid metabolism

Reactions
* Sulfatide => Galactosylceramide. Sulfatide + H2O <=> Galactosylceramide + Sulfate (R04856, EC 3.1.6.1). Catalysed by arylsulfatase: W7S_13665.
